One subsystem of AGORA2 Escherichia coli P0304816 2, a genome-scale metabolic model of Escherichia coli P0304816 2, version 2.01: 3 reactions and 1 gene.

reaction | equation | compartment | EC | gene rule | PMID
a-galactosidase (melibiose) | H2O + Melibiose => D-Galactose + D-glucose | cytosol | 3.2.1.22 | ECP03048162_RS24545 | -
a-galactosidase (stachyose) | H2O + Stachyose <=> D-Galactose + Raffinose | cytosol | 3.2.1.22 | ECP03048162_RS24545 | -
Raffinose galactohydrolase | H2O + Raffinose => D-Galactose + Sucrose | cytosol | 3.2.1.22 | ECP03048162_RS24545 | -

Subsystem: Plant polysaccharide degradation